Organism: Saccharomyces cerevisiae
Category: Metabolic

Summary
The biosynthesis of cardiolipin (CL) begins in the endoplasmic reticulum. Glycerone phosphate interacts with an NADPH resulting in the release of NADP and glycerol 3-phosphate. Glycerol 3-phosphate reacts with glycerol-3-phosphate O-acyltransferase resulting in the release of 1-acyl-sn-glycerol 3-phosphate (lysophosphatidic acid or LysoPA). The resulting compound reacts with an acyl-CoA via lysophosphatidate acyltransferase, resulting in the release of a phosphatidic acid (PA or 1,2-diacyl-sn-glycerol 3-phosphate). Phosphatidic acid is transported to the mitochondrial outer membrane. Once in, it gets transported into the mitochondrial inner membrane. The phosphatidic acid reacts with cytidine triphosphate through a phosphatidate cytidyltransferase resulting in the release of a CDP-diacylglycerol (CDP-DG). The resulting compound reacts with a glycerol 3-phosphate through a CDP-diacylglycerol-glycerol-3-phosphate 3-phosphatidyltransferase resulting in the release of cytidine monophosphate and phosphatidylglycerophosphate (PGP). PGP reacts with phosphatidylglycerophosphatase GEP4 resulting in the release of phosphatidylglycerol (PG). PG reacts with a CDP-DG through a cardiolipin synthase resulting in the release of CL and cytidine monophosphate. Cardiolipin remodelling begins with the removal of an acyl chain to form 1-monolysocardiolipin (1-MLCL) via the lipase Cld1p. This is followed by the enzyme Taz1p transferring an acyl chain from a phospholipid (e.g. phosphatidylcholine) to reform cardiolipin.

Proteins
Glycerol-3-phosphate O-acyltransferase 2 (GPT2, P36148); Glycerol-3-phosphate O-acyltransferase 1 (SCT1, P32784); acyl-CoA:lyso-phospholipid acyltransferase (ALE1, Q08548); Probable 1-acyl-sn-glycerol-3-phosphate acyltransferase (SLC1, P33333); Lipase 4 (TGL4, P36165); Lysophosphatidic acid:oleoyl-CoA acyltransferase 1 (LOA1, Q06508); Lipase 5 (TGL5, Q12043); CDP-diacylglycerol--glycerol-3-phosphate 3-phosphatidyltransferase (PGS1, P25578); Phosphatidate cytidylyltransferase, mitochondrial (TAM41, P53230); Phosphatidylglycerophosphatase GEP4, mitochondrial (GEP4, P38812); Protein UPS1, mitochondrial (UPS1, Q05776); Mitochondrial distribution and morphology protein 34 (MDM34, P53083); Phosphatidate cytidylyltransferase (CDS1, P38221); Mitochondrial distribution and morphology protein 35 (MDM35, O60200); Maintenance of mitochondrial morphology protein 1 (MMM1, P41800); Mitochondrial distribution and morphology protein 10 (MDM10, P18409); Mitochondrial distribution and morphology protein 12 (MDM12, Q92328); Cardiolipin synthase (CMP-forming) (CRD1, Q07560); lipase Cldp1 (CENPK1137D_3078, N1P9W4); transacylase Taz1p (CENPK1137D_1833, N1NWI7)

Metabolites
(2E)-Hexadecenoyl-CoA; 1-MLCL(0:0/16:0/16:0/16:0); 1-palmitoylglycerol 3-phosphate; 2-MLCL(16:0/16:0/16:0/0:0); CDP-DG(16:1(11Z)/16:1(11Z)); CDP-DG(16:1(9Z)/24:1(11Z)); CL(16:1(11Z)/16:1(11Z)/16:1(9Z)/24:1(11Z)); Coenzyme A; Cytidine monophosphate; Cytidine triphosphate; Glycerol 3-phosphate; Glycerone phosphate; Hydrogen Ion; NADP; NADPH; PA(16:1(11Z)/16:1(11Z)); PG(16:1(11Z)/16:1(11Z)); PGP(16:1(11Z)/16:1(11Z)); Palmityl-CoA; Phosphate; Pyrophosphate; Water

Steps
1. Hydrogen Ion + Glycerone phosphate + NADPH => NADP + Glycerol 3-phosphate
2. (2E)-Hexadecenoyl-CoA + Glycerol 3-phosphate => Coenzyme A + 1-palmitoylglycerol 3-phosphate; enzyme: Glycerol-3-phosphate O-acyltransferase (GPT2, SCT1)
3. Palmityl-CoA + 1-palmitoylglycerol 3-phosphate => Coenzyme A + PA(16:1(11Z)/16:1(11Z)); enzyme: oleoyl-CoA: lysophosphatidate acyltransferase (LOA1, ALE1, TGL4, SLC1, TGL5)
4. Transport: PA(16:1(11Z)/16:1(11Z)) [Mitochondrial Outer Membrane] => PA(16:1(11Z)/16:1(11Z)) [Inner Membrane]; transporter: Ups1/Mdm35p heterodimer (UPS1, MDM35)
5. Transport: PA(16:1(11Z)/16:1(11Z)) [Endoplasmic Reticulum] => PA(16:1(11Z)/16:1(11Z)) [Mitochondrial Outer Membrane]; transporter: ERMES COMPLEX (MMM1, MDM12, MDM10, MDM34)
6. Cytidine triphosphate + Hydrogen Ion + PA(16:1(11Z)/16:1(11Z)) => CDP-DG(16:1(11Z)/16:1(11Z)) + Pyrophosphate; enzyme: Phosphatidate cytidylyltransferase (CDS1, TAM41); EC 2.7.7.41
7. CDP-DG(16:1(11Z)/16:1(11Z)) + Glycerol 3-phosphate => Cytidine monophosphate + Hydrogen Ion + PGP(16:1(11Z)/16:1(11Z)); enzyme: CDP-diacylglycerol--glycerol-3-phosphate 3-phosphatidyltransferase (PGS1); EC 2.7.8.5
8. Water + PGP(16:1(11Z)/16:1(11Z)) => PG(16:1(11Z)/16:1(11Z)) + Phosphate; enzyme: Phosphatidylglycerophosphatase GEP4, mitochondrial (GEP4); EC 3.1.3.27
9. CDP-DG(16:1(9Z)/24:1(11Z)) + PG(16:1(11Z)/16:1(11Z)) => Cytidine monophosphate + CL(16:1(11Z)/16:1(11Z)/16:1(9Z)/24:1(11Z)) + Hydrogen Ion; enzyme: Cardiolipin synthase (CMP-forming) (CRD1); EC 2.7.8.41
10. CL(16:1(11Z)/16:1(11Z)/16:1(9Z)/24:1(11Z)) => CL(16:1(11Z)/16:1(11Z)/16:1(9Z)/24:1(11Z)) (the change is not specified)
11. CL(16:1(11Z)/16:1(11Z)/16:1(9Z)/24:1(11Z)) => 1-MLCL(0:0/16:0/16:0/16:0); enzyme: lipase Cldp1 (CENPK1137D_3078)
12. 1-MLCL(0:0/16:0/16:0/16:0) => 2-MLCL(16:0/16:0/16:0/0:0)
13. 2-MLCL(16:0/16:0/16:0/0:0) => 2-MLCL(16:0/16:0/16:0/0:0) (the change is not specified)
14. 2-MLCL(16:0/16:0/16:0/0:0) => CL(16:1(11Z)/16:1(11Z)/16:1(9Z)/24:1(11Z)); enzyme: transacylase Taz1p (CENPK1137D_1833)

References
PMID 24184646

Pathway: Cardiolipin Biosynthesis CL(16:1(11Z)/16:1(11Z)/16:1(9Z)/24:1(11Z)) (SMP0011798, PW012656)